GCF_051064475.1 (pascalaldo/bigg_models_data): Carbohydrate Metabolism
Organism: an organism or community that the file does not name
8 reactions and 9 genes.
The model file names no subsystems; reactions are grouped by the subsystem or pathway that their identifiers have in BiGG, VMH, KEGG or MetaCyc, so a group may be only a fragment of its pathway.

reaction | equation | compartment | EC | gene rule | PMID
6-phospho-beta-galactosidase | H2O + Lactose-6-phosphate <-> D-Galactose 6-phosphate + Beta-D-Glucose | cytosol | - | CLOINNGCF_051064475_01725 | -
Arbutin 6-phosphate glucohydrolase | Arbutin 6-phosphate + H2O -> Beta D glucose 6 phosphate + Hydroquinone | cytosol | - | CLOINNGCF_051064475_07260 | -
Arabino-3-hexulose-6-P Isomerase | D-Fructose 6-phosphate -> Arabino-3-hexulose-6-P | cytosol | - | CLOINNGCF_051064475_05220 | -
Ribulose-5-P Synthetase | Arabino-3-hexulose-6-P -> Formaldehyde + D-Ribulose 5-phosphate | cytosol | - | CLOINNGCF_051064475_09830 | -
N-acetyl-D-mannosamine kinase | N-Acetyl-D-mannosamine + ATP -> N-Acetyl-D-mannosamine 6-phosphate + ADP + H+ | cytosol | - | CLOINNGCF_051064475_13680 | -
Aldose 1-epimerase | Alpha D-glucose <-> D-Glucose | cytosol | 5.1.3.3 | CLOINNGCF_051064475_22555 | -
Phosphoglycolate phosphatase | 2-Phosphoglycolate + H2O -> Glycolate + Phosphate | cytosol | - | CLOINNGCF_051064475_02715 or CLOINNGCF_051064475_15430 | -
Ribokinase reversible | ATP + D-Ribose -> ADP + Alpha-D-Ribose 5-phosphate + H+ | cytosol | - | CLOINNGCF_051064475_00120 | -

Genes: CLOINNGCF_051064475_01725, CLOINNGCF_051064475_07260, CLOINNGCF_051064475_05220, CLOINNGCF_051064475_13680, CLOINNGCF_051064475_22555, CLOINNGCF_051064475_02715, CLOINNGCF_051064475_15430, CLOINNGCF_051064475_00120, CLOINNGCF_051064475_09830